Path2Models BMID000000141586: Porphyrin and chlorophyll metabolism
Organism: Acetobacter pasteurianus IFO 3283-07
44 reactions and 35 genes.
The model assigns no subsystems; reactions are grouped by the KEGG pathway of their KEGG reaction, so a group may be only a fragment of its pathway. Arrows are two-way because the pipeline did not curate directions.

1. succinyl-CoA:glycine C-succinyltransferase (decarboxylating), EC 2.3.1.37
   H(+) + glycine + succinyl-CoA(5-) ⇌ CoA + CO(2) + 5-aminolevulinate  (intracellular)
   Genes: APA07_00410

2. 5-aminolevulinate hydro-lyase (adding 5-aminolevulinate and cyclizing; porphobilinogen-forming), EC 4.2.1.24
   H(+) + 2 H2O + porphobilinogen(1-) ⇌ 2 5-aminolevulinate  (intracellular)
   Genes: APA07_19380

3. coproporphyrinogen-III:S-adenosyl-L-methionine oxidoreductase(decarboxylating), EC 1.3.99.22
   2 CO(2) + 2 5'-deoxyadenosine + protoporphyrinogen(2-) + 2 L-methionine zwitterion ⇌ 2 S-adenosyl-L-methionine + coproporphyrinogen III(4-)  (intracellular)
   Genes: APA07_23250 or APA07_25630 or APA07_08060

4. S-adenosyl-L-methionine:uroporphyrin-III C-methyltransferase, EC 2.1.1.107
   H(+) + 2 S-adenosyl-L-homocysteine + dihydrosirohydrochlorin ⇌ 2 S-adenosyl-L-methionine + uroporphyrinogen III(8-)  (intracellular)
   Genes: APA07_21940

5. S-adenosyl-L-methionine:cobalt-factor-II C20-methyltransferase, EC 2.1.1.151
   H(+) + S-adenosyl-L-homocysteine + cobalt-factor III ⇌ S-adenosyl-L-methionine + cobalt-sirohydrochlorin  (intracellular)
   Genes: APA07_14540

6. R05809, EC 2.1.1.131
   S-adenosyl-L-homocysteine + cobalt-precorrin 4 ⇌ S-adenosyl-L-methionine + cobalt-precorrin 3  (intracellular)
   Genes: APA07_14530

7. cobalt-precorrin-4 methyltransferase, EC 2.1.1.133
   H(+) + S-adenosyl-L-homocysteine + cobalt-precorrin 5 ⇌ S-adenosyl-L-methionine + cobalt-precorrin 4  (intracellular)
   Genes: APA07_14490

8. S-adenosyl-L-methionine:precorrin-4 C20-methyltransferase, EC 2.1.1.130
   H(+) + precorrin-3A(7-) + S-adenosyl-L-homocysteine ⇌ S-adenosyl-L-methionine + dihydrosirohydrochlorin  (intracellular)
   Genes: APA07_14540

9. S-adenosyl-L-methionine:precorrin-3B C17-methyltransferase, EC 2.1.1.131
   2 H(+) + precorrin-4(8-) + S-adenosyl-L-homocysteine ⇌ precorrin-3B(7-) + S-adenosyl-L-methionine  (intracellular)
   Genes: APA07_14530

10. S-adenosyl-L-methionine:precorrin-4 C11 methyltransferase, EC 2.1.1.133
   H(+) + precorrin-5(8-) + S-adenosyl-L-homocysteine ⇌ precorrin-4(8-) + S-adenosyl-L-methionine  (intracellular)
   Genes: APA07_14490

11. S-Adenosyl-L-methionine:1-precorrin-6Y C5,15-methyltransferase (C-12-decarboxylating), EC 2.1.1.132
   2 H(+) + CO(2) + precorrin-8X(7-) + 2 S-adenosyl-L-homocysteine ⇌ 2 S-adenosyl-L-methionine + precorrin-6B  (intracellular)
   Genes: APA07_14510

12. S-adenosyl-L-methionine:cobalt-precorrin-5B (C1)-methyltransferase, EC 2.1.1.195
   2 H(+) + S-adenosyl-L-homocysteine + cobalt-precorrin-6A ⇌ S-adenosyl-L-methionine + Cobalt-precorrin 5B  (intracellular)
   Genes: APA07_14480

13. cobalt-precorrin 5A acylhydrolase, EC 3.7.1.12
   H(+) + acetaldehyde + Cobalt-precorrin 5B ⇌ 2 H(+) + H2O + cobalt-precorrin 5  (intracellular)
   Genes: APA07_14500

14. precorrin-6Y:NADP+ oxidoreductase, EC 1.3.1.54
   H(+) + H(+) + precorrin-6A + NADPH ⇌ NADP(+) + precorrin-6B  (intracellular)
   Genes: APA07_14520

15. R05812, EC 1.3.1.54
   H(+) + cobalt-precorrin-6A + NADPH ⇌ NADP(+) + cobalt-dihydro-precorrin 6  (intracellular)
   Genes: APA07_14520

16. precorrin-3A,NADH:oxygen oxidoreductase (20-hydroxylating), EC 1.14.13.83
   H(+) + NADH(2-) + precorrin-3A(7-) + dioxygen ⇌ precorrin-3B(7-) + H2O + NAD(+)  (intracellular)
   Genes: APA07_14560

17. S-Adenosyl-L-methionine:uroporphyrin-III C-methyltransferase, EC 1.3.1.76, 2.1.1.107
   H(+) + NADH(2-) + sirohydrochlorin ⇌ NAD(+) + dihydrosirohydrochlorin  (intracellular)
   Genes: APA07_21940

18. Uroporphyrinogen-III carboxy-lyase, EC 4.1.1.37
   4 H(+) + uroporphyrinogen III(8-) ⇌ 4 CO(2) + coproporphyrinogen III(4-)  (intracellular)
   Genes: APA07_26790

19. Coproporphyrinogen:oxygen oxidoreductase(decarboxylating), EC 1.3.3.3
   2 H(+) + dioxygen + coproporphyrinogen III(4-) ⇌ 2 CO(2) + 2 H2O + protoporphyrinogen(2-)  (intracellular)
   Genes: APA07_08060 or APA07_23250 or APA07_25630

20. Uroporphyrinogen I carboxy-lyase, EC 4.1.1.37
   4 H(+) + uroporphyrinogen I ⇌ 4 CO(2) + coproporphyrinogen I  (intracellular)
   Genes: APA07_26790

21. Hydroxymethylbilane hydro-lyase(cyclizing), EC 4.2.1.75
   H2O + uroporphyrinogen III(8-) ⇌ preuroporphyrinogen(8-)  (intracellular)
   Genes: APA07_07980

22. porphobilinogen:(4-[2-carboxyethyl]-3-[carboxymethyl]pyrrol-2-yl)methyltransferase (hydrolysing), EC 2.5.1.61, 4.2.1.24, 4.3.1.8
   H2O + 4 porphobilinogen(1-) ⇌ 4 NH4(+) + preuroporphyrinogen(8-)  (intracellular)
   Genes: APA07_07970

23. protoheme IX farnesyltransferase, EC 2.5.1.-
   H2O + heme b + Farnesyl diphosphate ⇌ diphosphate(3-) + ferroheme o  (intracellular)
   Genes: APA07_16820

24. R07412
   ferroheme o ⇌ heme a  (intracellular)
   Genes: APA07_00780

25. L-glutamate:tRNA(Glu) ligase (AMP-forming), EC 6.1.1.17, 6.1.1.24
   ATP + L-glutamate + tRNA(Glu) ⇌ diphosphate(3-) + AMP + L-glutamyl-tRNA(Glu)  (intracellular)
   Genes: APA07_07620 or APA07_19180

26. R05222, EC 2.7.7.62
   H(+) + GTP + adenosylcobinamide phosphate(1-) ⇌ diphosphate(3-) + adenosylcobinamide-GDP  (intracellular)
   Genes: APA07_22420

27. R05223, EC 2.7.8.26
   H(+) + GMP(3-) + adenosylcobalamin ⇌ adenosylcobinamide-GDP + alpha-ribazole  (intracellular)
   Genes: APA07_22440

28. R04594, EC 3.1.3.73
   alpha-ribazole + phosphate ⇌ alpha-ribazole 5'-phosphate(2-) + H2O  (intracellular)
   Genes: APA07_22500

29. Nicotinate-nucleotide:dimethylbenzimidazole phospho-D-ribosyltransferase, EC 2.4.2.21
   H(+) + alpha-ribazole 5'-phosphate(2-) + nicotinate ⇌ 5,6-dimethylbenzimidazole + nicotinate beta-D-ribonucleotide  (intracellular)
   Genes: APA07_22430

30. protoheme ferro-lyase (protoporphyrin-forming), EC 4.99.1.1
   2 H(+) + heme b ⇌ Fe(2+) + Protoporphyrin  (intracellular)
   Genes: APA07_25420

31. S-Adenosyl-L-methionine:uroporphyrin-III C-methyltransferase, EC 4.99.1.4
   H(+) + 2 H(+) + siroheme ⇌ Fe(2+) + sirohydrochlorin  (intracellular)
   Genes: APA07_21940

32. Precorrin 8X 11,12-methylmutase, EC 5.4.1.2
   H(+) + precorrin-8X(7-) ⇌ hydrogenobyrinate  (intracellular)
   Genes: APA07_14550

33. R05224, EC 6.3.5.9
   2 H2O + 2 ATP + 2 L-glutamine zwitterion + hydrogenobyrinate ⇌ 2 H(+) + 2 ADP + 2 L-glutamate + 2 phosphate + hydrogenobyrinate a,c-diamide  (intracellular)
   Genes: APA07_22510

34. cobyrinate:L-glutamine amido-ligase (ADP-forming), EC 6.3.5.11
   2 H(+) + 2 ADP + 2 L-glutamate + 2 phosphate + cob(II)yrinic acid a,c diamide(4-) ⇌ cob(II)yrinate(6-) + 2 H2O + 2 ATP + 2 L-glutamine zwitterion  (intracellular)
   Genes: APA07_22510

35. R05814, EC 5.4.1.2
   cob(II)yrinate(6-) ⇌ cobalt-precorrin-8X  (intracellular)
   Genes: APA07_14550

36. R05225, EC 6.3.5.10
   4 H(+) + 4 ADP + adenosylcobyrate + 4 L-glutamate + 4 phosphate ⇌ adenosylcob(III)yrinate a,c-diamide + 4 H2O + 4 ATP + 4 L-glutamine zwitterion  (intracellular)
   Genes: APA07_22480

37. ATP:cob(I)yrinic acid-a,c-diamide Cobeta-adenosyltransferase, EC 2.5.1.17
   H(+) + ATP + Cob(I)yrinate a,c diamide ⇌ adenosylcob(III)yrinate a,c-diamide + triphosphate(4-)  (intracellular)
   Genes: APA07_22490

38. ATP:cobinamide Cobeta-adenosyltransferase, EC 2.5.1.17
   H(+) + cob(I)inamide + ATP ⇌ triphosphate(4-) + adenosylcobinamide  (intracellular)
   Genes: APA07_22490

39. R05221, EC 2.7.1.156
   H(+) + ADP + adenosylcobinamide phosphate(1-) ⇌ ATP + adenosylcobinamide  (intracellular)
   Genes: APA07_22420

40. R06558, EC 2.7.1.156
   H(+) + GTP + adenosylcobinamide ⇌ H(+) + GDP(2-) + adenosylcobinamide phosphate(1-)  (intracellular)
   Genes: APA07_22420

41. adenosylcobyric acid:(R)-1-aminopropan-2-yl phosphate ligase, EC 6.3.1.10
   H(+) + ADP + adenosylcobinamide phosphate(1-) + phosphate ⇌ (R)-1-ammoniopropan-2-yl phosphate(1-) + ATP + adenosylcobyrate  (intracellular)
   Genes: APA07_22450 or APA07_22460

42. adenosylcobyric acid:(R)-1-aminopropan-2-ol ligase (ADP-forming), EC 6.3.1.10
   H(+) + adenosylcobinamide + ADP + phosphate ⇌ (2R)-2-hydroxypropylammonium + ATP + adenosylcobyrate  (intracellular)
   Genes: APA07_22450 or APA07_22460

43. adenosylcobinamide amidohydrolase, EC 3.5.1.90
   H2O + adenosylcobinamide ⇌ (2R)-2-hydroxypropylammonium + adenosylcobyrate  (intracellular)
   Genes: APA07_22450 or APA07_22460

44. hydrogenobyrinic-acid-a,c-diamide:cobalt cobalt-ligase (ADP-forming), EC 6.6.1.2
   H2O + ATP + Co(2+) + hydrogenobyrinate a,c-diamide ⇌ 3 H(+) + ADP + phosphate + cob(II)yrinic acid a,c diamide(4-)  (intracellular)
   Genes: APA07_11100 or APA07_11110 or APA07_22520

Genes: APA07_00410, APA07_23250, APA07_25630, APA07_08060, APA07_16820, APA07_25420, APA07_26790, APA07_07980, APA07_21940, APA07_07970, APA07_19380, APA07_07620, APA07_19180, APA07_14540, APA07_14530, APA07_14490, APA07_14520, APA07_14560, APA07_14550, APA07_22510, APA07_11100, APA07_11110, APA07_22520, APA07_22490, APA07_22480, APA07_22420, APA07_22440, APA07_22500, APA07_22430, APA07_00780, APA07_22450, APA07_22460, APA07_14510, APA07_14500, APA07_14480